One subsystem of Path2Models BMID000000141616, a genome-scale metabolic model of Flavobacterium psychrophilum (strain JIP02/86 / ATCC 49511): 12 reactions and 10 genes.
The model assigns no subsystems; reactions are grouped by the KEGG pathway of their KEGG reaction, so a group may be only a fragment of its pathway. Arrows are two-way because the pipeline did not curate directions.

reaction | equation | compartment | EC | gene rule | PMID
ATP:thiamine-diphosphate phosphotransferase | Thiamin triphosphate + ADP ⇌ ATP + Thiamine diphosphate | intracellular | 2.7.4.15, 2.7.6.2 | FP1767 | -
ATP:thiamin-phosphate phosphotransferase | ATP + thiamine(1+) monophosphate(2-) ⇌ ADP + Thiamine diphosphate | intracellular | 2.7.4.16 | FP2326 | -
ATP:thiamine diphosphotransferase | H(+) + AMP + Thiamine diphosphate ⇌ ATP + Thiamine | intracellular | 2.7.6.2 | FP1767 | -
Thiamin diphosphate phosphohydrolase | H2O + Thiamine diphosphate ⇌ H(+) + thiamine(1+) monophosphate(2-) + phosphate | intracellular | 3.6.1.15 | FP2326 | -
2-methyl-4-amino-5-hydroxymethylpyrimidine-diphosphate:4-methyl-5-(2-phosphoethyl)-thiazole 2-methyl-4-aminopyridine-5-methenyltransferase | H(+) + 2-Methyl-4-amino-5-hydroxymethylpyrimidine diphosphate + 4-methyl-5-(2-phosphonatooxyethyl)thiazole(2-) ⇌ diphosphate(3-) + thiamine(1+) monophosphate(2-) | intracellular | 2.5.1.3 | FP0429 or FP0431 or MetaCyc_GJEP_752_MONOMER | -
Thiamin-triphosphate phosphohydrolase | Thiamin triphosphate + H2O ⇌ H(+) + Thiamine diphosphate + phosphate | intracellular | 3.6.1.28 | FP1767 | -
L-cysteine:[ThiI] sulfurtransferase | L-cysteine zwitterion + [Enzyme]-cysteine ⇌ L-alanine zwitterion + [Enzyme]-S-sulfanylcysteine | intracellular | 2.8.1.7 | FP0708 or FP2389 | -
ATP:4-amino-2-methyl-5-phosphomethylpyrimidine phosphotransferase | 2-Methyl-4-amino-5-hydroxymethylpyrimidine diphosphate + ADP ⇌ ATP + 4-amino-2-methyl-5-phosphonatomethylpyrimidine(2-) | intracellular | 2.7.4.7 | FP0430 | -
ATP:4-amino-5-hydroxymethyl-2-methylpyrimidine 5-phosphotransferase | H(+) + ADP + 4-amino-2-methyl-5-phosphonatomethylpyrimidine(2-) ⇌ ATP + 4-amino-5-hydroxymethyl-2-methylpyrimidine | intracellular | 2.7.1.49 | FP0430 | -
R03472 | 4-amino-5-hydroxymethyl-2-methylpyrimidine ⇌ 5-amino-1-(5-phosphonato-D-ribosyl)imidazol-3-ium | intracellular | - | FP0428 | -
1-Deoxy-D-xylulose-5-phosphate pyruvate-lyase (carboxylating) | H(+) + pyruvate + D-glyceraldehyde 3-phosphate ⇌ CO(2) + 1-deoxy-D-xylulose 5-phosphate(2-) | intracellular | 2.2.1.7 | FP0279 | -
ATP:4-methyl-5-(2-hydroxyethyl)-thiazole 2-phosphotransferase | H(+) + ADP + 4-methyl-5-(2-phosphonatooxyethyl)thiazole(2-) ⇌ ATP + 5-(2-hydroxyethyl)-4-methylthiazole | intracellular | 2.7.1.50 | - | -

Subsystem: Thiamine metabolism